iMK_draft05 (jdtibochab/sensitivityAnalysis): Phosphoglycerolipid metabolism (part 5 of 5)
Organism: an organism or community that the file does not name
502 reactions and 28 genes.
The model file names no subsystems; reactions are grouped by the subsystem or pathway that their identifiers have in BiGG, VMH, KEGG or MetaCyc, so a group may be only a fragment of its pathway.

406. 2-lysophosphatidylethanolamine O-acyl transferase (18:1(9Z)/18:3(6Z,9Z,12Z)) (LPEAT_OLE_GLNA_sn2_c)
   1-Acyl-sn-glycero-3-phosphoethanolamine (n-C18:1) + Gamma-linolenoyl-CoA => Coenzyme A + Phosphatidylethanolamine(18:1(9Z)/18:3(6Z,9Z,12Z))  (cytosol)
   Genes: CylT014181-RA
   Note: Reaction included by getModelFromHomology

407. 2-lysophosphatidylethanolamine O-acyl transferase (18:1(9Z)/20:5(5Z,8Z,11Z,14Z,17Z)) (LPEAT_OLE_EPA_sn2_c)
   1-Acyl-sn-glycero-3-phosphoethanolamine (n-C18:1) + Timnodonyl coenzyme A => Coenzyme A + Phosphatidylethanolamine(18:1(9Z)/20:5(5Z,8Z,11Z,14Z,17Z))  (cytosol)
   Genes: CylT014181-RA
   Note: Reaction included by getModelFromHomology

408. 2-lysophosphatidylethanolamine O-acyl transferase (18:1(9Z)/22:6(4Z,7Z,10Z,13Z,16Z,19Z)) (LPEAT_OLE_DHA_sn2_c)
   1-Acyl-sn-glycero-3-phosphoethanolamine (n-C18:1) + Cervonyl coenzyme A => Coenzyme A + Phosphatidylethanolamine(18:1(9Z)/22:6(4Z,7Z,10Z,13Z,16Z,19Z))  (cytosol)
   Genes: CylT014181-RA
   Note: Reaction included by getModelFromHomology

409. 2-lysophosphatidylethanolamine O-acyl transferase (18:1(9Z)/20:4(5Z,8Z,11Z,14Z)) (LPEAT_OLE_ARA_sn2_c)
   1-Acyl-sn-glycero-3-phosphoethanolamine (n-C18:1) + C20:4-CoA => Coenzyme A + Phosphatidylethanolamine(18:1(9Z)/20:4(5Z,8Z,11Z,14Z))  (cytosol)
   Genes: CylT014181-RA
   Note: Reaction included by getModelFromHomology

410. 2-lysophosphatidylethanolamine O-acyl transferase (20:5(5Z,8Z,11Z,14Z,17Z)/14:0) (LPEAT_EPA_MYRS_sn2_c)
   1-20:5(5Z,8Z,11Z,14Z,17Z)-2-lysophosphatidylethanolamine + Tetradecanoyl-CoA (n-C14:0CoA) => Coenzyme A + Phosphatidylethanolamine(20:5(5Z,8Z,11Z,14Z,17Z)/14:0)  (cytosol)
   Genes: CylT014181-RA
   Note: Reaction included by getModelFromHomology

411. 2-lysophosphatidylethanolamine O-acyl transferase (20:5(5Z,8Z,11Z,14Z,17Z)/16:0) (LPEAT_EPA_PALM_sn2_c)
   1-20:5(5Z,8Z,11Z,14Z,17Z)-2-lysophosphatidylethanolamine + Palmitoyl-CoA (n-C16:0CoA) => Coenzyme A + Phosphatidylethanolamine(20:5(5Z,8Z,11Z,14Z,17Z)/16:0)  (cytosol)
   Genes: CylT014181-RA
   Note: Reaction included by getModelFromHomology

412. 2-lysophosphatidylethanolamine O-acyl transferase (20:5(5Z,8Z,11Z,14Z,17Z)/16:1(9Z)) (LPEAT_EPA_HDE_sn2_c)
   1-20:5(5Z,8Z,11Z,14Z,17Z)-2-lysophosphatidylethanolamine + Hexadecenoyl-CoA (n-C16:1CoA) => Coenzyme A + Phosphatidylethanolamine(20:5(5Z,8Z,11Z,14Z,17Z)/16:1(9Z))  (cytosol)
   Genes: CylT014181-RA
   Note: Reaction included by getModelFromHomology

413. 2-lysophosphatidylethanolamine O-acyl transferase (20:5(5Z,8Z,11Z,14Z,17Z)/18:0) (LPEAT_EPA_STC_sn2_c)
   1-20:5(5Z,8Z,11Z,14Z,17Z)-2-lysophosphatidylethanolamine + Octadecanoyl-coa => Coenzyme A + Phosphatidylethanolamine(20:5(5Z,8Z,11Z,14Z,17Z)/18:0)  (cytosol)
   Genes: CylT014181-RA
   Note: Reaction included by getModelFromHomology

414. 2-lysophosphatidylethanolamine O-acyl transferase (20:5(5Z,8Z,11Z,14Z,17Z)/18:1(9Z)) (LPEAT_EPA_OLE_sn2_c)
   1-20:5(5Z,8Z,11Z,14Z,17Z)-2-lysophosphatidylethanolamine + Octadecenoyl-CoA (n-C18:1CoA) => Coenzyme A + Phosphatidylethanolamine(20:5(5Z,8Z,11Z,14Z,17Z)/18:1(9Z))  (cytosol)
   Genes: CylT014181-RA
   Note: Reaction included by getModelFromHomology

415. 2-lysophosphatidylethanolamine O-acyl transferase (20:5(5Z,8Z,11Z,14Z,17Z)/18:2(9Z,12Z)) (LPEAT_EPA_LNA_sn2_c)
   1-20:5(5Z,8Z,11Z,14Z,17Z)-2-lysophosphatidylethanolamine + Linoleic coenzyme A => Coenzyme A + Phosphatidylethanolamine(20:5(5Z,8Z,11Z,14Z,17Z)/18:2(9Z,12Z))  (cytosol)
   Genes: CylT014181-RA
   Note: Reaction included by getModelFromHomology

416. 2-lysophosphatidylethanolamine O-acyl transferase (20:5(5Z,8Z,11Z,14Z,17Z)/18:3(9Z,12Z,15Z)) (LPEAT_EPA_ALNA_sn2_c)
   1-20:5(5Z,8Z,11Z,14Z,17Z)-2-lysophosphatidylethanolamine + Alpha-Linolenoyl-CoA => Coenzyme A + Phosphatidylethanolamine(20:5(5Z,8Z,11Z,14Z,17Z)/18:3(9Z,12Z,15Z))  (cytosol)
   Genes: CylT014181-RA
   Note: Reaction included by getModelFromHomology

417. 2-lysophosphatidylethanolamine O-acyl transferase (20:5(5Z,8Z,11Z,14Z,17Z)/18:3(6Z,9Z,12Z)) (LPEAT_EPA_GLNA_sn2_c)
   1-20:5(5Z,8Z,11Z,14Z,17Z)-2-lysophosphatidylethanolamine + Gamma-linolenoyl-CoA => Coenzyme A + Phosphatidylethanolamine(20:5(5Z,8Z,11Z,14Z,17Z)/18:3(6Z,9Z,12Z))  (cytosol)
   Genes: CylT014181-RA
   Note: Reaction included by getModelFromHomology

418. 2-lysophosphatidylethanolamine O-acyl transferase (20:5(5Z,8Z,11Z,14Z,17Z)/20:5(5Z,8Z,11Z,14Z,17Z)) (LPEAT_EPA_EPA_sn2_c)
   1-20:5(5Z,8Z,11Z,14Z,17Z)-2-lysophosphatidylethanolamine + Timnodonyl coenzyme A => Coenzyme A + Phosphatidylethanolamine(20:5(5Z,8Z,11Z,14Z,17Z)/20:5(5Z,8Z,11Z,14Z,17Z))  (cytosol)
   Genes: CylT014181-RA
   Note: Reaction included by getModelFromHomology

419. 2-lysophosphatidylethanolamine O-acyl transferase (20:5(5Z,8Z,11Z,14Z,17Z)/22:6(4Z,7Z,10Z,13Z,16Z,19Z)) (LPEAT_EPA_DHA_sn2_c)
   1-20:5(5Z,8Z,11Z,14Z,17Z)-2-lysophosphatidylethanolamine + Cervonyl coenzyme A => Coenzyme A + Phosphatidylethanolamine(20:5(5Z,8Z,11Z,14Z,17Z)/22:6(4Z,7Z,10Z,13Z,16Z,19Z))  (cytosol)
   Genes: CylT014181-RA
   Note: Reaction included by getModelFromHomology

420. 2-lysophosphatidylethanolamine O-acyl transferase (20:5(5Z,8Z,11Z,14Z,17Z)/20:4(5Z,8Z,11Z,14Z)) (LPEAT_EPA_ARA_sn2_c)
   1-20:5(5Z,8Z,11Z,14Z,17Z)-2-lysophosphatidylethanolamine + C20:4-CoA => Coenzyme A + Phosphatidylethanolamine(20:5(5Z,8Z,11Z,14Z,17Z)/20:4(5Z,8Z,11Z,14Z))  (cytosol)
   Genes: CylT014181-RA
   Note: Reaction included by getModelFromHomology

421. 2-lysophosphatidylethanolamine O-acyl transferase (22:6(4Z,7Z,10Z,13Z,16Z,19Z)/14:0) (LPEAT_DHA_MYRS_sn2_c)
   1-22:6(4Z,7Z,10Z,13Z,16Z,19Z)-2-lysophosphatidylethanolamine + Tetradecanoyl-CoA (n-C14:0CoA) => Coenzyme A + Phosphatidylethanolamine(22:6(4Z,7Z,10Z,13Z,16Z,19Z)/14:0)  (cytosol)
   Genes: CylT014181-RA
   Note: Reaction included by getModelFromHomology

422. 2-lysophosphatidylethanolamine O-acyl transferase (22:6(4Z,7Z,10Z,13Z,16Z,19Z)/16:0) (LPEAT_DHA_PALM_sn2_c)
   1-22:6(4Z,7Z,10Z,13Z,16Z,19Z)-2-lysophosphatidylethanolamine + Palmitoyl-CoA (n-C16:0CoA) => Coenzyme A + Phosphatidylethanolamine(22:6(4Z,7Z,10Z,13Z,16Z,19Z)/16:0)  (cytosol)
   Genes: CylT014181-RA
   Note: Reaction included by getModelFromHomology

423. 2-lysophosphatidylethanolamine O-acyl transferase (22:6(4Z,7Z,10Z,13Z,16Z,19Z)/16:1(9Z)) (LPEAT_DHA_HDE_sn2_c)
   1-22:6(4Z,7Z,10Z,13Z,16Z,19Z)-2-lysophosphatidylethanolamine + Hexadecenoyl-CoA (n-C16:1CoA) => Coenzyme A + Phosphatidylethanolamine(22:6(4Z,7Z,10Z,13Z,16Z,19Z)/16:1(9Z))  (cytosol)
   Genes: CylT014181-RA
   Note: Reaction included by getModelFromHomology

424. 2-lysophosphatidylethanolamine O-acyl transferase (22:6(4Z,7Z,10Z,13Z,16Z,19Z)/18:0) (LPEAT_DHA_STC_sn2_c)
   1-22:6(4Z,7Z,10Z,13Z,16Z,19Z)-2-lysophosphatidylethanolamine + Octadecanoyl-coa => Coenzyme A + Phosphatidylethanolamine(22:6(4Z,7Z,10Z,13Z,16Z,19Z)/18:0)  (cytosol)
   Genes: CylT014181-RA
   Note: Reaction included by getModelFromHomology

425. 2-lysophosphatidylethanolamine O-acyl transferase (22:6(4Z,7Z,10Z,13Z,16Z,19Z)/18:1(9Z)) (LPEAT_DHA_OLE_sn2_c)
   1-22:6(4Z,7Z,10Z,13Z,16Z,19Z)-2-lysophosphatidylethanolamine + Octadecenoyl-CoA (n-C18:1CoA) => Coenzyme A + Phosphatidylethanolamine(22:6(4Z,7Z,10Z,13Z,16Z,19Z)/18:1(9Z))  (cytosol)
   Genes: CylT014181-RA
   Note: Reaction included by getModelFromHomology

426. 2-lysophosphatidylethanolamine O-acyl transferase (22:6(4Z,7Z,10Z,13Z,16Z,19Z)/18:2(9Z,12Z)) (LPEAT_DHA_LNA_sn2_c)
   1-22:6(4Z,7Z,10Z,13Z,16Z,19Z)-2-lysophosphatidylethanolamine + Linoleic coenzyme A => Coenzyme A + Phosphatidylethanolamine(22:6(4Z,7Z,10Z,13Z,16Z,19Z)/18:2(9Z,12Z))  (cytosol)
   Genes: CylT014181-RA
   Note: Reaction included by getModelFromHomology

427. 2-lysophosphatidylethanolamine O-acyl transferase (22:6(4Z,7Z,10Z,13Z,16Z,19Z)/18:3(9Z,12Z,15Z)) (LPEAT_DHA_ALNA_sn2_c)
   1-22:6(4Z,7Z,10Z,13Z,16Z,19Z)-2-lysophosphatidylethanolamine + Alpha-Linolenoyl-CoA => Coenzyme A + Phosphatidylethanolamine(22:6(4Z,7Z,10Z,13Z,16Z,19Z)/18:3(9Z,12Z,15Z))  (cytosol)
   Genes: CylT014181-RA
   Note: Reaction included by getModelFromHomology

428. 2-lysophosphatidylethanolamine O-acyl transferase (22:6(4Z,7Z,10Z,13Z,16Z,19Z)/18:3(6Z,9Z,12Z)) (LPEAT_DHA_GLNA_sn2_c)
   1-22:6(4Z,7Z,10Z,13Z,16Z,19Z)-2-lysophosphatidylethanolamine + Gamma-linolenoyl-CoA => Coenzyme A + Phosphatidylethanolamine(22:6(4Z,7Z,10Z,13Z,16Z,19Z)/18:3(6Z,9Z,12Z))  (cytosol)
   Genes: CylT014181-RA
   Note: Reaction included by getModelFromHomology

429. 2-lysophosphatidylethanolamine O-acyl transferase (22:6(4Z,7Z,10Z,13Z,16Z,19Z)/20:5(5Z,8Z,11Z,14Z,17Z)) (LPEAT_DHA_EPA_sn2_c)
   1-22:6(4Z,7Z,10Z,13Z,16Z,19Z)-2-lysophosphatidylethanolamine + Timnodonyl coenzyme A => Coenzyme A + Phosphatidylethanolamine(22:6(4Z,7Z,10Z,13Z,16Z,19Z)/20:5(5Z,8Z,11Z,14Z,17Z))  (cytosol)
   Genes: CylT014181-RA
   Note: Reaction included by getModelFromHomology

430. 2-lysophosphatidylethanolamine O-acyl transferase (22:6(4Z,7Z,10Z,13Z,16Z,19Z)/22:6(4Z,7Z,10Z,13Z,16Z,19Z)) (LPEAT_DHA_DHA_sn2_c)
   1-22:6(4Z,7Z,10Z,13Z,16Z,19Z)-2-lysophosphatidylethanolamine + Cervonyl coenzyme A => Coenzyme A + Phosphatidylethanolamine(22:6(4Z,7Z,10Z,13Z,16Z,19Z)/22:6(4Z,7Z,10Z,13Z,16Z,19Z))  (cytosol)
   Genes: CylT014181-RA
   Note: Reaction included by getModelFromHomology

431. 2-lysophosphatidylethanolamine O-acyl transferase (22:6(4Z,7Z,10Z,13Z,16Z,19Z)/20:4(5Z,8Z,11Z,14Z)) (LPEAT_DHA_ARA_sn2_c)
   1-22:6(4Z,7Z,10Z,13Z,16Z,19Z)-2-lysophosphatidylethanolamine + C20:4-CoA => Coenzyme A + Phosphatidylethanolamine(22:6(4Z,7Z,10Z,13Z,16Z,19Z)/20:4(5Z,8Z,11Z,14Z))  (cytosol)
   Genes: CylT014181-RA
   Note: Reaction included by getModelFromHomology

432. 2-lysophosphatidylethanolamine O-acyl transferase (18:2(9Z,12Z)/14:0) (LPEAT_LNA_MYRS_sn2_c)
   1-18:2(9Z,12Z)-2-lysophosphatidylethanolamine + Tetradecanoyl-CoA (n-C14:0CoA) => Coenzyme A + Phosphatidylethanolamine(18:2(9Z,12Z)/14:0)  (cytosol)
   Genes: CylT014181-RA
   Note: Reaction included by getModelFromHomology

433. 2-lysophosphatidylethanolamine O-acyl transferase (18:2(9Z,12Z)/16:0) (LPEAT_LNA_PALM_sn2_c)
   1-18:2(9Z,12Z)-2-lysophosphatidylethanolamine + Palmitoyl-CoA (n-C16:0CoA) => Coenzyme A + Phosphatidylethanolamine(18:2(9Z,12Z)/16:0)  (cytosol)
   Genes: CylT014181-RA
   Note: Reaction included by getModelFromHomology

434. 2-lysophosphatidylethanolamine O-acyl transferase (18:2(9Z,12Z)/16:1(9Z)) (LPEAT_LNA_HDE_sn2_c)
   1-18:2(9Z,12Z)-2-lysophosphatidylethanolamine + Hexadecenoyl-CoA (n-C16:1CoA) => Coenzyme A + Phosphatidylethanolamine(18:2(9Z,12Z)/16:1(9Z))  (cytosol)
   Genes: CylT014181-RA
   Note: Reaction included by getModelFromHomology

435. 2-lysophosphatidylethanolamine O-acyl transferase (18:2(9Z,12Z)/18:0) (LPEAT_LNA_STC_sn2_c)
   1-18:2(9Z,12Z)-2-lysophosphatidylethanolamine + Octadecanoyl-coa => Coenzyme A + Phosphatidylethanolamine(18:2(9Z,12Z)/18:0)  (cytosol)
   Genes: CylT014181-RA
   Note: Reaction included by getModelFromHomology

436. 2-lysophosphatidylethanolamine O-acyl transferase (18:2(9Z,12Z)/18:1(9Z)) (LPEAT_LNA_OLE_sn2_c)
   1-18:2(9Z,12Z)-2-lysophosphatidylethanolamine + Octadecenoyl-CoA (n-C18:1CoA) => Coenzyme A + Phosphatidylethanolamine(18:2(9Z,12Z)/18:1(9Z))  (cytosol)
   Genes: CylT014181-RA
   Note: Reaction included by getModelFromHomology

437. 2-lysophosphatidylethanolamine O-acyl transferase (18:2(9Z,12Z)/18:2(9Z,12Z)) (LPEAT_LNA_LNA_sn2_c)
   1-18:2(9Z,12Z)-2-lysophosphatidylethanolamine + Linoleic coenzyme A => Coenzyme A + Phosphatidylethanolamine(18:2(9Z,12Z)/18:2(9Z,12Z))  (cytosol)
   Genes: CylT014181-RA
   Note: Reaction included by getModelFromHomology

438. 2-lysophosphatidylethanolamine O-acyl transferase (18:2(9Z,12Z)/18:3(9Z,12Z,15Z)) (LPEAT_LNA_ALNA_sn2_c)
   1-18:2(9Z,12Z)-2-lysophosphatidylethanolamine + Alpha-Linolenoyl-CoA => Coenzyme A + Phosphatidylethanolamine(18:2(9Z,12Z)/18:3(9Z,12Z,15Z))  (cytosol)
   Genes: CylT014181-RA
   Note: Reaction included by getModelFromHomology

439. 2-lysophosphatidylethanolamine O-acyl transferase (18:2(9Z,12Z)/18:3(6Z,9Z,12Z)) (LPEAT_LNA_GLNA_sn2_c)
   1-18:2(9Z,12Z)-2-lysophosphatidylethanolamine + Gamma-linolenoyl-CoA => Coenzyme A + Phosphatidylethanolamine(18:2(9Z,12Z)/18:3(6Z,9Z,12Z))  (cytosol)
   Genes: CylT014181-RA
   Note: Reaction included by getModelFromHomology

440. 2-lysophosphatidylethanolamine O-acyl transferase (18:2(9Z,12Z)/20:5(5Z,8Z,11Z,14Z,17Z)) (LPEAT_LNA_EPA_sn2_c)
   1-18:2(9Z,12Z)-2-lysophosphatidylethanolamine + Timnodonyl coenzyme A => Coenzyme A + Phosphatidylethanolamine(18:2(9Z,12Z)/20:5(5Z,8Z,11Z,14Z,17Z))  (cytosol)
   Genes: CylT014181-RA
   Note: Reaction included by getModelFromHomology

441. 2-lysophosphatidylethanolamine O-acyl transferase (18:2(9Z,12Z)/22:6(4Z,7Z,10Z,13Z,16Z,19Z)) (LPEAT_LNA_DHA_sn2_c)
   1-18:2(9Z,12Z)-2-lysophosphatidylethanolamine + Cervonyl coenzyme A => Coenzyme A + Phosphatidylethanolamine(18:2(9Z,12Z)/22:6(4Z,7Z,10Z,13Z,16Z,19Z))  (cytosol)
   Genes: CylT014181-RA
   Note: Reaction included by getModelFromHomology

442. 2-lysophosphatidylethanolamine O-acyl transferase (18:2(9Z,12Z)/20:4(5Z,8Z,11Z,14Z)) (LPEAT_LNA_ARA_sn2_c)
   1-18:2(9Z,12Z)-2-lysophosphatidylethanolamine + C20:4-CoA => Coenzyme A + Phosphatidylethanolamine(18:2(9Z,12Z)/20:4(5Z,8Z,11Z,14Z))  (cytosol)
   Genes: CylT014181-RA
   Note: Reaction included by getModelFromHomology

443. Lysophosphatidylcholine hydrolase (14:0) (LPCH140_sn1_c)
   1-14:0-2-lysophosphatidylcholine + H2O => H+ + Sn-Glycero-3-phosphocholine + Tetradecanoate (n-C14:0)  (cytosol)
   Genes: CylT005759-RA or CylT009168-RA or CylT027881-RA
   Note: Reaction included by getModelFromHomology

444. Glycerophosphodiester phosphodiesterase (Glycerophosphocholine) (GPDDA1_EXP_2), EC 3.1.4.2, 3.1.4.46
   H2O + Sn-Glycero-3-phosphocholine => Choline C5H14NO + Glycerol 3-phosphate + H+  (cytosol)
   Genes: CylT000326-RA
   Note: Reaction included by getModelFromHomology

445. Lysophosphatidylcholine hydrolase (16:0) (LPCH160_sn1_c)
   1-16:0-2-lysophosphatidylcholine + H2O => H+ + Hexadecanoate (n-C16:0) + Sn-Glycero-3-phosphocholine  (cytosol)
   Genes: CylT005759-RA or CylT009168-RA or CylT027881-RA
   Note: Reaction included by getModelFromHomology

446. Lysophosphatidylcholine hydrolase (16:1(9Z)) (LPCH1619Z_sn1_c)
   1-16:1(9Z)-2-lysophosphatidylcholine + H2O => H+ + Hexadecenoate (n-C16:1) + Sn-Glycero-3-phosphocholine  (cytosol)
   Genes: CylT005759-RA or CylT009168-RA or CylT027881-RA
   Note: Reaction included by getModelFromHomology

447. Lysophosphatidylcholine hydrolase (18:0) (LPCH180_sn1_c)
   1-18:0-2-lysophosphatidylcholine + H2O => H+ + Octadecanoate (n-C18:0) + Sn-Glycero-3-phosphocholine  (cytosol)
   Genes: CylT005759-RA or CylT009168-RA or CylT027881-RA
   Note: Reaction included by getModelFromHomology

448. Lysophosphatidylcholine hydrolase (18:2(9Z,12Z)) (LPCH1829Z12Z_sn1_c)
   1-18:2(9Z,12Z)-2-lysophosphatidylcholine + H2O => H+ + Linoleic acid (all cis C18:2) n-6 + Sn-Glycero-3-phosphocholine  (cytosol)
   Genes: CylT005759-RA or CylT009168-RA or CylT027881-RA
   Note: Reaction included by getModelFromHomology

449. Lysophosphatidylcholine hydrolase (18:1(9Z)) (LPCH1819Z_sn1_c)
   1-18:1(9Z)-2-lysophosphatidylcholine + H2O => H+ + Octadecenoate (n-C18:1) + Sn-Glycero-3-phosphocholine  (cytosol)
   Genes: CylT005759-RA or CylT009168-RA or CylT027881-RA
   Note: Reaction included by getModelFromHomology

450. Lysophosphatidylcholine hydrolase (20:5(5Z,8Z,11Z,14Z,17Z)) (LPCH2055Z8Z11Z14Z17Z_sn1_c)
   1-20:5(5Z,8Z,11Z,14Z,17Z)-2-lysophosphatidylcholine + H2O => H+ + Sn-Glycero-3-phosphocholine + Timnodonic acid C20:5, n-3  (cytosol)
   Genes: CylT005759-RA or CylT009168-RA or CylT027881-RA
   Note: Reaction included by getModelFromHomology

451. Lysophosphatidylcholine hydrolase (22:6(4Z,7Z,10Z,13Z,16Z,19Z)) (LPCH2264Z7Z10Z13Z16Z19Z_sn1_c)
   1-22:6(4Z,7Z,10Z,13Z,16Z,19Z)-2-lysophosphatidylcholine + H2O => Cervonic acid, C22:6 n-3 + H+ + Sn-Glycero-3-phosphocholine  (cytosol)
   Genes: CylT005759-RA or CylT009168-RA or CylT027881-RA
   Note: Reaction included by getModelFromHomology

452. Lysophosphatidylethanolamine hydrolase (14:0) (LPEH140_sn1_c)
   1-Acyl-sn-glycero-3-phosphoethanolamine (n-C14:0) + H2O => H+ + Sn-Glycero-3-phosphoethanolamine + Tetradecanoate (n-C14:0)  (cytosol)
   Genes: CylT005759-RA or CylT009168-RA or CylT027881-RA
   Note: Reaction included by getModelFromHomology

453. Glycerophosphodiester phosphodiesterase (Glycerophosphoethanolamine) (GPDDA2_EXP_2), EC 3.1.4.2, 3.1.4.46
   H2O + Sn-Glycero-3-phosphoethanolamine => Ethanolamine + Glycerol 3-phosphate + H+  (cytosol)
   Genes: CylT000326-RA
   Note: Reaction included by getModelFromHomology

454. Lysophosphatidylethanolamine hydrolase (16:0) (LPEH160_sn1_c)
   1-Acyl-sn-glycero-3-phosphoethanolamine (n-C16:0) + H2O => H+ + Hexadecanoate (n-C16:0) + Sn-Glycero-3-phosphoethanolamine  (cytosol)
   Genes: CylT005759-RA or CylT009168-RA or CylT027881-RA
   Note: Reaction included by getModelFromHomology

455. Lysophosphatidylethanolamine hydrolase (16:1(9Z)) (LPEH1619Z_sn1_c)
   1-Acyl-sn-glycero-3-phosphoethanolamine (n-C16:1) + H2O => H+ + Hexadecenoate (n-C16:1) + Sn-Glycero-3-phosphoethanolamine  (cytosol)
   Genes: CylT005759-RA or CylT009168-RA or CylT027881-RA
   Note: Reaction included by getModelFromHomology

456. Lysophospholipase (18:0) (LPLPS1AGPE180)
   1-Acyl-sn-glycero-3-phosphoethanolamine (n-C18:0) + H2O => H+ + Octadecanoate (n-C18:0) + Sn-Glycero-3-phosphoethanolamine  (cytosol)
   Genes: CylT005759-RA or CylT009168-RA or CylT027881-RA
   Note: Reaction included by getModelFromHomology

457. Lysophosphatidylethanolamine hydrolase (18:1(9Z)) (LPEH1819Z_sn1_c)
   1-Acyl-sn-glycero-3-phosphoethanolamine (n-C18:1) + H2O => H+ + Octadecenoate (n-C18:1) + Sn-Glycero-3-phosphoethanolamine  (cytosol)
   Genes: CylT005759-RA or CylT009168-RA or CylT027881-RA
   Note: Reaction included by getModelFromHomology

458. Lysophosphatidylethanolamine hydrolase (20:5(5Z,8Z,11Z,14Z,17Z)) (LPEH2055Z8Z11Z14Z17Z_sn1_c)
   1-20:5(5Z,8Z,11Z,14Z,17Z)-2-lysophosphatidylethanolamine + H2O => H+ + Sn-Glycero-3-phosphoethanolamine + Timnodonic acid C20:5, n-3  (cytosol)
   Genes: CylT005759-RA or CylT009168-RA or CylT027881-RA
   Note: Reaction included by getModelFromHomology

459. Lysophosphatidylethanolamine hydrolase (22:6(4Z,7Z,10Z,13Z,16Z,19Z)) (LPEH2264Z7Z10Z13Z16Z19Z_sn1_c)
   1-22:6(4Z,7Z,10Z,13Z,16Z,19Z)-2-lysophosphatidylethanolamine + H2O => Cervonic acid, C22:6 n-3 + H+ + Sn-Glycero-3-phosphoethanolamine  (cytosol)
   Genes: CylT005759-RA or CylT009168-RA or CylT027881-RA
   Note: Reaction included by getModelFromHomology

460. Lysophosphatidylethanolamine hydrolase (18:2(9Z,12Z)) (LPEH1829Z12Z_sn1_c)
   1-18:2(9Z,12Z)-2-lysophosphatidylethanolamine + H2O => H+ + Linoleic acid (all cis C18:2) n-6 + Sn-Glycero-3-phosphoethanolamine  (cytosol)
   Genes: CylT005759-RA or CylT009168-RA or CylT027881-RA
   Note: Reaction included by getModelFromHomology

461. Glycerol-3-phosphate dehydrogenase (NAD) (G3PDH_m)
   Dihydroxyacetone phosphate + Ubiquinol-9 <=> Glycerol 3-phosphate + Ubiquinone-9  (mitochondria)
   Genes: CylT006388-RA
   Note: Reaction included by getModelFromHomology

462. 2-lysophosphatidylcholine O-acyl transferase (20:5(5Z,8Z,11Z,14Z,17Z)/16:2(9Z,12Z)) (LPCAT_EPA_HDDE_c)
   (9Z,12Z)-hexadecadienyl-CoA + 1-20:5(5Z,8Z,11Z,14Z,17Z)-2-lysophosphatidylcholine => Coenzyme A + Phosphatidylcholine (20:5(5Z,8Z,11Z,14Z,17Z)/16:2(9Z,12Z))  (cytosol)
   Genes: CylT014181-RA
   Note: Reaction included by getModelFromHomology

463. CDP-choline: diacylglycerol choline phosphotransferase (18:2(9Z,12Z)/18:2(9Z,12Z)) (CHOPT_LNA_LNA_c)
   1,2-Diacyl-sn-glycerol (dioctadec-9-12-dienoyl, n-C18 2) + CDPcholine C14H25N4O11P2 => CMP C9H12N3O8P + H+ + Phosphatidylcholine(18:2(9Z,12Z)/18:2(9Z,12Z))  (cytosol)
   Genes: CylT001222-RA
   Note: Reaction included by getModelFromHomology

464. Glycerol-3-phosphate dehydrogenase (NAD) (G3PD1_EXP_2), EC 1.1.1.8, 1.1.1.94
   Dihydroxyacetone phosphate + H+ + Nicotinamide adenine dinucleotide - reduced <=> Glycerol 3-phosphate + Nicotinamide adenine dinucleotide  (chloroplast)
   Genes: CylT018843-RA
   Note: Reaction included by getModelFromHomology

465. CDP-ethanolamine: diacylglycerol ethanolamine phosphotransferase (16:0/18:2(9Z,12Z)) (ETHAPT_PALM_LNA_c)
   1,2-Diacyl-sn-glycerol(16:0/18:2(9Z,12Z)) + CDPethanolamine C11H19N4O11P2 => CMP C9H12N3O8P + H+ + Phosphatidylethanolamine(16:0/18:2(9Z,12Z))  (cytosol)
   Genes: CylT001222-RA
   Note: Reaction included by getModelFromHomology

466. CDP-ethanolamine: diacylglycerol ethanolamine phosphotransferase (16:1(9Z)/18:2(9Z,12Z)) (ETHAPT_HDE_LNA_c)
   1,2-Diacyl-sn-glycerol(16:1(9Z)/18:2(9Z,12Z)) + CDPethanolamine C11H19N4O11P2 => CMP C9H12N3O8P + H+ + Phosphatidylethanolamine(16:1(9Z)/18:2(9Z,12Z))  (cytosol)
   Genes: CylT001222-RA
   Note: Reaction included by getModelFromHomology

467. CDP-ethanolamine: diacylglycerol ethanolamine phosphotransferase (18:0/18:2(9Z,12Z)) (ETHAPT_STC_LNA_c)
   1,2-Diacyl-sn-glycerol(18:0/18:2(9Z,12Z)) + CDPethanolamine C11H19N4O11P2 => CMP C9H12N3O8P + H+ + Phosphatidylethanolamine(18:0/18:2(9Z,12Z))  (cytosol)
   Genes: CylT001222-RA
   Note: Reaction included by getModelFromHomology

468. CDP-ethanolamine: diacylglycerol ethanolamine phosphotransferase (18:2(9Z,12Z)/14:0) (ETHAPT_LNA_MYRS_c)
   1,2-Diacyl-sn-glycerol(18:2(9Z,12Z)/14:0) + CDPethanolamine C11H19N4O11P2 => CMP C9H12N3O8P + H+ + Phosphatidylethanolamine(18:2(9Z,12Z)/14:0)  (cytosol)
   Genes: CylT001222-RA
   Note: Reaction included by getModelFromHomology

469. CDP-ethanolamine: diacylglycerol ethanolamine phosphotransferase (18:2(9Z,12Z)/16:0) (ETHAPT_LNA_PALM_c)
   1,2-Diacyl-sn-glycerol(18:2(9Z,12Z)/16:0) + CDPethanolamine C11H19N4O11P2 => CMP C9H12N3O8P + H+ + Phosphatidylethanolamine(18:2(9Z,12Z)/16:0)  (cytosol)
   Genes: CylT001222-RA
   Note: Reaction included by getModelFromHomology

470. CDP-ethanolamine: diacylglycerol ethanolamine phosphotransferase (18:2(9Z,12Z)/16:1(9Z)) (ETHAPT_LNA_HDE_c)
   1,2-Diacyl-sn-glycerol(18:2(9Z,12Z)/16:1(9Z)) + CDPethanolamine C11H19N4O11P2 => CMP C9H12N3O8P + H+ + Phosphatidylethanolamine(18:2(9Z,12Z)/16:1(9Z))  (cytosol)
   Genes: CylT001222-RA
   Note: Reaction included by getModelFromHomology

471. CDP-ethanolamine: diacylglycerol ethanolamine phosphotransferase (18:2(9Z,12Z)/18:0) (ETHAPT_LNA_STC_c)
   1,2-Diacyl-sn-glycerol(18:2(9Z,12Z)/18:0) + CDPethanolamine C11H19N4O11P2 => CMP C9H12N3O8P + H+ + Phosphatidylethanolamine(18:2(9Z,12Z)/18:0)  (cytosol)
   Genes: CylT001222-RA
   Note: Reaction included by getModelFromHomology

472. CDP-ethanolamine: diacylglycerol ethanolamine phosphotransferase (18:2(9Z,12Z)/18:1(9Z)) (ETHAPT_LNA_OLE_c)
   1,2-Diacyl-sn-glycerol(18:2(9Z,12Z)/18:1(9Z)) + CDPethanolamine C11H19N4O11P2 => CMP C9H12N3O8P + H+ + Phosphatidylethanolamine(18:2(9Z,12Z)/18:1(9Z))  (cytosol)
   Genes: CylT001222-RA
   Note: Reaction included by getModelFromHomology

473. CDP-ethanolamine: diacylglycerol ethanolamine phosphotransferase (18:2(9Z,12Z)/18:2(9Z,12Z)) (ETHAPT_LNA_LNA_c)
   1,2-Diacyl-sn-glycerol (dioctadec-9-12-dienoyl, n-C18 2) + CDPethanolamine C11H19N4O11P2 => CMP C9H12N3O8P + H+ + Phosphatidylethanolamine(18:2(9Z,12Z)/18:2(9Z,12Z))  (cytosol)
   Genes: CylT001222-RA
   Note: Reaction included by getModelFromHomology

474. CDP-ethanolamine: diacylglycerol ethanolamine phosphotransferase (18:1(9Z)/18:2(9Z,12Z)) (ETHAPT_OLE_LNA_c)
   1,2-Diacyl-sn-glycerol(18:1(9Z)/18:2(9Z,12Z)) + CDPethanolamine C11H19N4O11P2 => CMP C9H12N3O8P + H+ + Phosphatidylethanolamine(18:1(9Z)/18:2(9Z,12Z))  (cytosol)
   Genes: CylT001222-RA
   Note: Reaction included by getModelFromHomology

475. CDP-ethanolamine: diacylglycerol ethanolamine phosphotransferase (18:2(9Z,12Z)/20:5(5Z,8Z,11Z,14Z,17Z)) (ETHAPT_LNA_EPA_c)
   1,2-Diacyl-sn-glycerol(18:2(9Z,12Z)/20:5(5Z,8Z,11Z,14Z,17Z)) + CDPethanolamine C11H19N4O11P2 => CMP C9H12N3O8P + H+ + Phosphatidylethanolamine(18:2(9Z,12Z)/20:5(5Z,8Z,11Z,14Z,17Z))  (cytosol)
   Genes: CylT001222-RA
   Note: Reaction included by getModelFromHomology

476. CDP-ethanolamine: diacylglycerol ethanolamine phosphotransferase (18:2(9Z,12Z)/22:6(4Z,7Z,10Z,13Z,16Z,19Z)) (ETHAPT_LNA_DHA_c)
   1,2-Diacyl-sn-glycerol(18:2(9Z,12Z)/22:6(4Z,7Z,10Z,13Z,16Z,19Z)) + CDPethanolamine C11H19N4O11P2 => CMP C9H12N3O8P + H+ + Phosphatidylethanolamine(18:2(9Z,12Z)/22:6(4Z,7Z,10Z,13Z,16Z,19Z))  (cytosol)
   Genes: CylT001222-RA
   Note: Reaction included by getModelFromHomology

477. CDP-ethanolamine: diacylglycerol ethanolamine phosphotransferase (20:5(5Z,8Z,11Z,14Z,17Z)/18:2(9Z,12Z)) (ETHAPT_EPA_LNA_c)
   1,2-Diacyl-sn-glycerol(20:5(5Z,8Z,11Z,14Z,17Z)/18:2(9Z,12Z)) + CDPethanolamine C11H19N4O11P2 => CMP C9H12N3O8P + H+ + Phosphatidylethanolamine(20:5(5Z,8Z,11Z,14Z,17Z)/18:2(9Z,12Z))  (cytosol)
   Genes: CylT001222-RA
   Note: Reaction included by getModelFromHomology

478. CDP-ethanolamine: diacylglycerol ethanolamine phosphotransferase (22:6(4Z,7Z,10Z,13Z,16Z,19Z)/18:2(9Z,12Z)) (ETHAPT_DHA_LNA_c)
   1,2-Diacyl-sn-glycerol(22:6(4Z,7Z,10Z,13Z,16Z,19Z)/18:2(9Z,12Z)) + CDPethanolamine C11H19N4O11P2 => CMP C9H12N3O8P + H+ + Phosphatidylethanolamine(22:6(4Z,7Z,10Z,13Z,16Z,19Z)/18:2(9Z,12Z))  (cytosol)
   Genes: CylT001222-RA
   Note: Reaction included by getModelFromHomology

479. CDP-ethanolamine: diacylglycerol ethanolamine phosphotransferase (14:0/18:3(6Z,9Z,12Z)) (ETHAPT_MYRS_GLNA_c)
   1,2-Diacyl-sn-glycerol(14:0/18:3(6Z,9Z,12Z)) + CDPethanolamine C11H19N4O11P2 => CMP C9H12N3O8P + H+ + Phosphatidylethanolamine(14:0/18:3(6Z,9Z,12Z))  (cytosol)
   Genes: CylT001222-RA
   Note: Reaction included by getModelFromHomology

480. CDP-ethanolamine: diacylglycerol ethanolamine phosphotransferase (16:0/18:3(6Z,9Z,12Z)) (ETHAPT_PALM_GLNA_c)
   1,2-Diacyl-sn-glycerol(16:0/18:3(6Z,9Z,12Z)) + CDPethanolamine C11H19N4O11P2 => CMP C9H12N3O8P + H+ + Phosphatidylethanolamine(16:0/18:3(6Z,9Z,12Z))  (cytosol)
   Genes: CylT001222-RA
   Note: Reaction included by getModelFromHomology

481. CDP-ethanolamine: diacylglycerol ethanolamine phosphotransferase (16:1(9Z)/18:3(6Z,9Z,12Z)) (ETHAPT_HDE_GLNA_c)
   1,2-Diacyl-sn-glycerol(16:1(9Z)/18:3(6Z,9Z,12Z)) + CDPethanolamine C11H19N4O11P2 => CMP C9H12N3O8P + H+ + Phosphatidylethanolamine(16:1(9Z)/18:3(6Z,9Z,12Z))  (cytosol)
   Genes: CylT001222-RA
   Note: Reaction included by getModelFromHomology

482. CDP-ethanolamine: diacylglycerol ethanolamine phosphotransferase (18:0/18:3(6Z,9Z,12Z)) (ETHAPT_STC_GLNA_c)
   1,2-Diacyl-sn-glycerol(18:0/18:3(6Z,9Z,12Z)) + CDPethanolamine C11H19N4O11P2 => CMP C9H12N3O8P + H+ + Phosphatidylethanolamine(18:0/18:3(6Z,9Z,12Z))  (cytosol)
   Genes: CylT001222-RA
   Note: Reaction included by getModelFromHomology

483. CDP-ethanolamine: diacylglycerol ethanolamine phosphotransferase (18:2(9Z,12Z)/18:3(6Z,9Z,12Z)) (ETHAPT_LNA_GLNA_c)
   1,2-Diacyl-sn-glycerol(18:2(9Z,12Z)/18:3(6Z,9Z,12Z)) + CDPethanolamine C11H19N4O11P2 => CMP C9H12N3O8P + H+ + Phosphatidylethanolamine(18:2(9Z,12Z)/18:3(6Z,9Z,12Z))  (cytosol)
   Genes: CylT001222-RA
   Note: Reaction included by getModelFromHomology

484. CDP-ethanolamine: diacylglycerol ethanolamine phosphotransferase (18:1(9Z)/18:3(6Z,9Z,12Z)) (ETHAPT_OLE_GLNA_c)
   1,2-Diacyl-sn-glycerol(18:1(9Z)/18:3(6Z,9Z,12Z)) + CDPethanolamine C11H19N4O11P2 => CMP C9H12N3O8P + H+ + Phosphatidylethanolamine(18:1(9Z)/18:3(6Z,9Z,12Z))  (cytosol)
   Genes: CylT001222-RA
   Note: Reaction included by getModelFromHomology

485. CDP-ethanolamine: diacylglycerol ethanolamine phosphotransferase (20:5(5Z,8Z,11Z,14Z,17Z)/18:3(6Z,9Z,12Z)) (ETHAPT_EPA_GLNA_c)
   1,2-Diacyl-sn-glycerol(20:5(5Z,8Z,11Z,14Z,17Z)/18:3(6Z,9Z,12Z)) + CDPethanolamine C11H19N4O11P2 => CMP C9H12N3O8P + H+ + Phosphatidylethanolamine(20:5(5Z,8Z,11Z,14Z,17Z)/18:3(6Z,9Z,12Z))  (cytosol)
   Genes: CylT001222-RA
   Note: Reaction included by getModelFromHomology

486. CDP-ethanolamine: diacylglycerol ethanolamine phosphotransferase (22:6(4Z,7Z,10Z,13Z,16Z,19Z)/18:3(6Z,9Z,12Z)) (ETHAPT_DHA_GLNA_c)
   1,2-Diacyl-sn-glycerol(22:6(4Z,7Z,10Z,13Z,16Z,19Z)/18:3(6Z,9Z,12Z)) + CDPethanolamine C11H19N4O11P2 => CMP C9H12N3O8P + H+ + Phosphatidylethanolamine(22:6(4Z,7Z,10Z,13Z,16Z,19Z)/18:3(6Z,9Z,12Z))  (cytosol)
   Genes: CylT001222-RA
   Note: Reaction included by getModelFromHomology

487. CDP-ethanolamine: diacylglycerol ethanolamine phosphotransferase (14:0/18:3(9Z,12Z,15Z)) (ETHAPT_MYRS_ALNA_c)
   1,2-Diacyl-sn-glycerol(14:0/18:3(9Z,12Z,15Z)) + CDPethanolamine C11H19N4O11P2 => CMP C9H12N3O8P + H+ + Phosphatidylethanolamine(14:0/18:3(9Z,12Z,15Z))  (cytosol)
   Genes: CylT001222-RA
   Note: Reaction included by getModelFromHomology

488. CDP-ethanolamine: diacylglycerol ethanolamine phosphotransferase (16:0/18:3(9Z,12Z,15Z)) (ETHAPT_PALM_ALNA_c)
   1,2-Diacyl-sn-glycerol(16:0/18:3(9Z,12Z,15Z)) + CDPethanolamine C11H19N4O11P2 => CMP C9H12N3O8P + H+ + Phosphatidylethanolamine(16:0/18:3(9Z,12Z,15Z))  (cytosol)
   Genes: CylT001222-RA
   Note: Reaction included by getModelFromHomology

489. CDP-ethanolamine: diacylglycerol ethanolamine phosphotransferase (16:1(9Z)/18:3(9Z,12Z,15Z)) (ETHAPT_HDE_ALNA_c)
   1,2-Diacyl-sn-glycerol(16:1(9Z)/18:3(9Z,12Z,15Z)) + CDPethanolamine C11H19N4O11P2 => CMP C9H12N3O8P + H+ + Phosphatidylethanolamine(16:1(9Z)/18:3(9Z,12Z,15Z))  (cytosol)
   Genes: CylT001222-RA
   Note: Reaction included by getModelFromHomology

490. CDP-ethanolamine: diacylglycerol ethanolamine phosphotransferase (18:0/18:3(9Z,12Z,15Z)) (ETHAPT_STC_ALNA_c)
   1,2-Diacyl-sn-glycerol(18:0/18:3(9Z,12Z,15Z)) + CDPethanolamine C11H19N4O11P2 => CMP C9H12N3O8P + H+ + Phosphatidylethanolamine(18:0/18:3(9Z,12Z,15Z))  (cytosol)
   Genes: CylT001222-RA
   Note: Reaction included by getModelFromHomology

491. CDP-ethanolamine: diacylglycerol ethanolamine phosphotransferase (18:2(9Z,12Z)/18:3(9Z,12Z,15Z)) (ETHAPT_LNA_ALNA_c)
   1,2-Diacyl-sn-glycerol(18:2(9Z,12Z)/18:3(9Z,12Z,15Z)) + CDPethanolamine C11H19N4O11P2 => CMP C9H12N3O8P + H+ + Phosphatidylethanolamine(18:2(9Z,12Z)/18:3(9Z,12Z,15Z))  (cytosol)
   Genes: CylT001222-RA
   Note: Reaction included by getModelFromHomology

492. CDP-ethanolamine: diacylglycerol ethanolamine phosphotransferase (18:1(9Z)/18:3(9Z,12Z,15Z)) (ETHAPT_OLE_ALNA_c)
   1,2-Diacyl-sn-glycerol(18:1(9Z)/18:3(9Z,12Z,15Z)) + CDPethanolamine C11H19N4O11P2 => CMP C9H12N3O8P + H+ + Phosphatidylethanolamine(18:1(9Z)/18:3(9Z,12Z,15Z))  (cytosol)
   Genes: CylT001222-RA
   Note: Reaction included by getModelFromHomology

493. CDP-ethanolamine: diacylglycerol ethanolamine phosphotransferase (20:5(5Z,8Z,11Z,14Z,17Z)/18:3(9Z,12Z,15Z)) (ETHAPT_EPA_ALNA_c)
   1,2-Diacyl-sn-glycerol(20:5(5Z,8Z,11Z,14Z,17Z)/18:3(9Z,12Z,15Z)) + CDPethanolamine C11H19N4O11P2 => CMP C9H12N3O8P + H+ + Phosphatidylethanolamine(20:5(5Z,8Z,11Z,14Z,17Z)/18:3(9Z,12Z,15Z))  (cytosol)
   Genes: CylT001222-RA
   Note: Reaction included by getModelFromHomology

494. CDP-ethanolamine: diacylglycerol ethanolamine phosphotransferase (22:6(4Z,7Z,10Z,13Z,16Z,19Z)/18:3(9Z,12Z,15Z)) (ETHAPT_DHA_ALNA_c)
   1,2-Diacyl-sn-glycerol(22:6(4Z,7Z,10Z,13Z,16Z,19Z)/18:3(9Z,12Z,15Z)) + CDPethanolamine C11H19N4O11P2 => CMP C9H12N3O8P + H+ + Phosphatidylethanolamine(22:6(4Z,7Z,10Z,13Z,16Z,19Z)/18:3(9Z,12Z,15Z))  (cytosol)
   Genes: CylT001222-RA
   Note: Reaction included by getModelFromHomology

495. CDP-ethanolamine: diacylglycerol ethanolamine phosphotransferase (14:0/20:4(5Z,8Z,11Z,14Z)) (ETHAPT_MYRS_ARA_c)
   1,2-Diacyl-sn-glycerol(14:0/20:4(5Z,8Z,11Z,14Z)) + CDPethanolamine C11H19N4O11P2 => CMP C9H12N3O8P + H+ + Phosphatidylethanolamine(14:0/20:4(5Z,8Z,11Z,14Z))  (cytosol)
   Genes: CylT001222-RA
   Note: Reaction included by getModelFromHomology

496. CDP-ethanolamine: diacylglycerol ethanolamine phosphotransferase (16:0/20:4(5Z,8Z,11Z,14Z)) (ETHAPT_PALM_ARA_c)
   1,2-Diacyl-sn-glycerol(16:0/20:4(5Z,8Z,11Z,14Z)) + CDPethanolamine C11H19N4O11P2 => CMP C9H12N3O8P + H+ + Phosphatidylethanolamine(16:0/20:4(5Z,8Z,11Z,14Z))  (cytosol)
   Genes: CylT001222-RA
   Note: Reaction included by getModelFromHomology

497. CDP-ethanolamine: diacylglycerol ethanolamine phosphotransferase (16:1(9Z)/20:4(5Z,8Z,11Z,14Z)) (ETHAPT_HDE_ARA_c)
   1,2-Diacyl-sn-glycerol(16:1(9Z)/20:4(5Z,8Z,11Z,14Z)) + CDPethanolamine C11H19N4O11P2 => CMP C9H12N3O8P + H+ + Phosphatidylethanolamine(16:1(9Z)/20:4(5Z,8Z,11Z,14Z))  (cytosol)
   Genes: CylT001222-RA
   Note: Reaction included by getModelFromHomology

498. CDP-ethanolamine: diacylglycerol ethanolamine phosphotransferase (18:0/20:4(5Z,8Z,11Z,14Z)) (ETHAPT_STC_ARA_c)
   1,2-Diacyl-sn-glycerol(18:0/20:4(5Z,8Z,11Z,14Z)) + CDPethanolamine C11H19N4O11P2 => CMP C9H12N3O8P + H+ + Phosphatidylethanolamine(18:0/20:4(5Z,8Z,11Z,14Z))  (cytosol)
   Genes: CylT001222-RA
   Note: Reaction included by getModelFromHomology

499. CDP-ethanolamine: diacylglycerol ethanolamine phosphotransferase (18:2(9Z,12Z)/20:4(5Z,8Z,11Z,14Z)) (ETHAPT_LNA_ARA_c)
   1,2-Diacyl-sn-glycerol(18:2(9Z,12Z)/20:4(5Z,8Z,11Z,14Z)) + CDPethanolamine C11H19N4O11P2 => CMP C9H12N3O8P + H+ + Phosphatidylethanolamine(18:2(9Z,12Z)/20:4(5Z,8Z,11Z,14Z))  (cytosol)
   Genes: CylT001222-RA
   Note: Reaction included by getModelFromHomology

500. CDP-ethanolamine: diacylglycerol ethanolamine phosphotransferase (18:1(9Z)/20:4(5Z,8Z,11Z,14Z)) (ETHAPT_OLE_ARA_c)
   1,2-Diacyl-sn-glycerol(18:1(9Z)/20:4(5Z,8Z,11Z,14Z)) + CDPethanolamine C11H19N4O11P2 => CMP C9H12N3O8P + H+ + Phosphatidylethanolamine(18:1(9Z)/20:4(5Z,8Z,11Z,14Z))  (cytosol)
   Genes: CylT001222-RA
   Note: Reaction included by getModelFromHomology

501. CDP-ethanolamine: diacylglycerol ethanolamine phosphotransferase (20:5(5Z,8Z,11Z,14Z,17Z)/20:4(5Z,8Z,11Z,14Z)) (ETHAPT_EPA_ARA_c)
   1,2-Diacyl-sn-glycerol(20:5(5Z,8Z,11Z,14Z,17Z)/20:4(5Z,8Z,11Z,14Z)) + CDPethanolamine C11H19N4O11P2 => CMP C9H12N3O8P + H+ + Phosphatidylethanolamine(20:5(5Z,8Z,11Z,14Z,17Z)/20:4(5Z,8Z,11Z,14Z))  (cytosol)
   Genes: CylT001222-RA
   Note: Reaction included by getModelFromHomology

502. CDP-ethanolamine: diacylglycerol ethanolamine phosphotransferase (22:6(4Z,7Z,10Z,13Z,16Z,19Z)/20:4(5Z,8Z,11Z,14Z)) (ETHAPT_DHA_ARA_c)
   1,2-Diacyl-sn-glycerol(22:6(4Z,7Z,10Z,13Z,16Z,19Z)/20:4(5Z,8Z,11Z,14Z)) + CDPethanolamine C11H19N4O11P2 => CMP C9H12N3O8P + H+ + Phosphatidylethanolamine(22:6(4Z,7Z,10Z,13Z,16Z,19Z)/20:4(5Z,8Z,11Z,14Z))  (cytosol)
   Genes: CylT001222-RA
   Note: Reaction included by getModelFromHomology